# Cardiolipin Biosynthesis CL(a-13:0/i-18:0/i-18:0/i-21:0) (SMP0047420, PW048326)

Organism: Homo sapiens
Category: Disease

## Summary
Cardiolipin (CL) is an important component of the inner mitochondrial membrane where it constitutes about 20% of the total lipid composition. It is essential for the optimal function of numerous enzymes that are involved in mitochondrial energy metabolism. (Wikipedia) Cardiolipin biosynthesis occurs mainly in the mitochondria, but there also exists an alternative synthesis route for CDP-diacylglycerol that takes place in the endoplasmic reticulum. This second route may supplement this pathway. All membrane-localized enzymes are coloured dark green in the image. First, dihydroxyacetone phosphate (or glycerone phosphate) from glycolysis is used by the cytosolic enzyme glycerol-3-phosphate dehydrogenase [NAD(+)] to synthesize sn-glycerol 3-phosphate. Second, the mitochondrial outer membrane enzyme glycerol-3-phosphate acyltransferase esterifies an acyl-group to the sn-1 position of sn-glycerol 3-phosphate to form 1-acyl-sn-glycerol 3-phosphate (lysophosphatidic acid or LPA). Third, the enzyme 1-acyl-sn-glycerol-3-phosphate acyltransferase converts LPA into phosphatidic acid (PA or 1,2-diacyl-sn-glycerol 3-phosphate) by esterifying an acyl-group to the sn-2 position of the glycerol backbone. PA is then transferred to the inner mitochondrial membrane to continue cardiolipin synthesis. Fourth, magnesium-dependent phosphatidate cytidylyltransferase catalyzes the conversion of PA into CDP-diacylglycerol. Fifth, CDP-diacylglycerol--glycerol-3-phosphate 3-phosphatidyltransferase synthesizes phosphatidylglycerophosphate (PGP). Sixth, phosphatidylglycerophosphatase and protein-tyrosine phosphatase dephosphorylates PGP to form phosphatidylglycerol (PG). Last, cardiolipin synthase catalyzes the synthesis of cardiolipin by transferring a phosphatidyl group from a second CDP-diacylglycerol to PG. It requires a divalent metal cation cofactor. Newly synthesized cardiolipins undergo remodeling, a process carried out by the enzyme tafazzin. A mutated tafazzin gene disrupts this post-synthetic remodeling and causes Barth syndrome (BTHS), an X-linked human disease (PMID: 16973164). BTHS patients seem to lack acyl specificity and consequently, many potential cardiolipin species can exist (PMID: 16226238).

## Proteins
Phosphatidate cytidylyltransferase 2 (CDS2, O95674); Cardiolipin synthase (CRLS1, Q9UJA2); CDP-diacylglycerol--glycerol-3-phosphate 3-phosphatidyltransferase, mitochondrial (PGS1, Q32NB8); Glycerol-3-phosphate acyltransferase 1, mitochondrial (GPAM, Q9HCL2); Glycerol-3-phosphate dehydrogenase [NAD(+)], cytoplasmic (GPD1, P21695); Phosphatidylglycerophosphatase and protein-tyrosine phosphatase 1 (PTPMT1, Q8WUK0); 1-acyl-sn-glycerol-3-phosphate acyltransferase epsilon (AGPAT5, Q9NUQ2)

## Metabolites
Anteisotridecanoyl-CoA; CDP-DG(a-13:0/i-18:0); CDP-DG(i-18:0/i-21:0); CL(a-13:0/i-18:0/i-18:0/i-21:0); Coenzyme A; Cytidine monophosphate; Cytidine triphosphate; Dihydroxyacetone phosphate; Glycerol 3-phosphate; Hydrogen Ion; Isooctadecanoyl-CoA; LPA(a-13:0/0:0); NAD; NADH; PA(a-13:0/i-18:0); PG(a-13:0/i-18:0); PGP(a-13:0/i-18:0); Phosphate; Pyrophosphate; Water

## Reactions and transport
1. NADH + Dihydroxyacetone phosphate + Hydrogen Ion => NAD + Glycerol 3-phosphate; catalyst: Glycerol-3-phosphate dehydrogenase [NAD(+)], cytoplasmic (GPD1)
2. Anteisotridecanoyl-CoA + Glycerol 3-phosphate => Coenzyme A + LPA(a-13:0/0:0); catalyst: Glycerol-3-phosphate acyltransferase 1, mitochondrial (GPAM)
3. Isooctadecanoyl-CoA + LPA(a-13:0/0:0) => Coenzyme A + PA(a-13:0/i-18:0); catalyst: 1-acyl-sn-glycerol-3-phosphate acyltransferase epsilon (AGPAT5)
4. Cytidine triphosphate + PA(a-13:0/i-18:0) => CDP-DG(a-13:0/i-18:0) + Pyrophosphate; catalyst: Phosphatidate cytidylyltransferase 2 (CDS2); EC 2.7.7.41
5. CDP-DG(a-13:0/i-18:0) + Glycerol 3-phosphate => Cytidine monophosphate + PGP(a-13:0/i-18:0); catalyst: CDP-diacylglycerol--glycerol-3-phosphate 3-phosphatidyltransferase, mitochondrial (PGS1); EC 2.7.8.5
6. Water + PGP(a-13:0/i-18:0) => PG(a-13:0/i-18:0) + Phosphate; catalyst: Phosphatidylglycerophosphatase and protein-tyrosine phosphatase 1 (PTPMT1)
7. PG(a-13:0/i-18:0) + CDP-DG(i-18:0/i-21:0) => Cytidine monophosphate + CL(a-13:0/i-18:0/i-18:0/i-21:0); catalyst: Cardiolipin synthase (CRLS1)

## Linked pathways
Glycolysis via Dihydroxyacetone phosphate

## References
PMID 16678169, PMID 21173190, PMID 22409430, PMID 18238778, PMID 16460752, PMID 24549054, PMID 7772607, PMID 14702039, PMID 17974005